Rhizobium_leguminosarum_bv._viciae_3841_SEED_model (yw595/SEED): n-Phenylalkanoic acid degradation
Organism: Rhizobium johnstonii 3841
6 reactions and 7 genes.

1. Hexanoyl-CoA:acetyl-CoA C-acyltransferase (rxn03248), EC 2.3.1.16
   Acetyl-CoA + Hexanoyl-CoA <-> CoA + 3-Oxooctanoyl-CoA  (cytosol)
   Genes: (peg.4760) or (peg.6076) or (peg.633)

2. Lauroyl-CoA:acetyl-CoA C-acyltransferase (rxn06510), EC 2.3.1.16
   Acetyl-CoA + Lauroyl-CoA <-> CoA + 3-Oxotetradecanoyl-CoA  (cytosol)
   Genes: (peg.4760) or (peg.6076) or (peg.633)

3. Palmitate:CoA ligase (AMP-forming) (rxn00947), EC 6.2.1.3
   ATP + CoA + H+ + Palmitate -> PPi + AMP + Palmitoyl-CoA  (cytosol)
   Genes: (peg.1042) or (peg.537) or (peg.6075) or (peg.6202)

4. myristoyl-CoA:acetylCoA C-myristoyltransferase (rxn02804), EC 2.3.1.16
   Acetyl-CoA + Myristoyl-CoA <-> CoA + 3-Oxopalmitoyl-CoA  (cytosol)
   Genes: (peg.4760) or (peg.6076) or (peg.633)

5. Decanoyl-CoA:acetyl-CoA C-acyltransferase (rxn03243), EC 2.3.1.16
   Acetyl-CoA + Decanoyl-CoA <-> CoA + 3-Oxododecanoyl-CoA  (cytosol)
   Genes: (peg.4760) or (peg.6076) or (peg.633)

6. Octanoyl-CoA:acetyl-CoA C-acyltransferase (rxn02680), EC 2.3.1.16
   Acetyl-CoA + Octanoyl-CoA <-> CoA + 3-Oxodecanoyl-CoA  (cytosol)
   Genes: (peg.4760) or (peg.6076) or (peg.633)

Genes: peg.4760, peg.6076, peg.633, peg.1042, peg.537, peg.6075, peg.6202